Tyrosine metabolism in an organism or community that the file does not name
Subsystem of Oleispira_sp_MAG_04_testmultiplegenomes (TheMEMOLab/SalmonMicrobialGenomeAtlas_SMGA), a genome-scale metabolic model of an organism or community that the file does not name. It holds 6 reactions and 7 genes.

1. Fumarylacetoacetase (FUMAC), EC 3.7.1.2
   4-fumarylacetoacetate(2-) + Water → Acetoacetate + Fumarate + proton  (cytosol)
   Genes: Oleispira_sp._MAG_04__testmultiplegenomes.RAST.CDS.2036

2. Arogenate dehydrogenase (NAD+) (L_AROND)
   L-Arogenate + Nicotinamide adenine dinucleotide ⇌ Carbon dioxide + Nicotinamide adenine dinucleotide - reduced + L-tyrosine  (cytosol)
   Genes: Oleispira_sp._MAG_04__testmultiplegenomes.RAST.CDS.2235

3. Tyrosine Transaminase (TYRTA), EC 2.6.1.1, 2.6.1.5, 2.6.1.57
   2-Oxoglutarate + L-tyrosine ⇌ 3-(4-hydroxyphenyl)pyruvate + L-glutamate  (cytosol)
   Genes: (Oleispira_sp._MAG_04__testmultiplegenomes.RAST.CDS.3677 or Oleispira_sp._MAG_04__testmultiplegenomes.RAST.CDS.917) or (Oleispira_sp._MAG_04__testmultiplegenomes.RAST.CDS.647 and Oleispira_sp._MAG_04__testmultiplegenomes.RAST.CDS.2234)

4. prephenate dehydrogenase (PPND), EC 1.3.1.12
   Nicotinamide adenine dinucleotide + Prephenate → 3-(4-hydroxyphenyl)pyruvate + Carbon dioxide + Nicotinamide adenine dinucleotide - reduced  (cytosol)
   Genes: Oleispira_sp._MAG_04__testmultiplegenomes.RAST.CDS.2235 or Oleispira_sp._MAG_04__testmultiplegenomes.RAST.CDS.2235

5. PrephenateNADP+ oxidoreductase(decarboxylating) (PPND2), EC 1.3.1.13
   Nicotinamide adenine dinucleotide phosphate + Prephenate → 3-(4-hydroxyphenyl)pyruvate + Carbon dioxide + Nicotinamide adenine dinucleotide phosphate - reduced  (cytosol)
   Genes: Oleispira_sp._MAG_04__testmultiplegenomes.RAST.CDS.2235

6. S-Formylglutathione Hydralase (SFGTH)
   S-formylglutathionate(1-) + Water → Formate + Reduced glutathione + proton  (cytosol)
   Genes: Oleispira_sp._MAG_04__testmultiplegenomes.RAST.CDS.1306

Genes: Oleispira_sp._MAG_04__testmultiplegenomes.RAST.CDS.2036, Oleispira_sp._MAG_04__testmultiplegenomes.RAST.CDS.2235, Oleispira_sp._MAG_04__testmultiplegenomes.RAST.CDS.1306, Oleispira_sp._MAG_04__testmultiplegenomes.RAST.CDS.3677, Oleispira_sp._MAG_04__testmultiplegenomes.RAST.CDS.917, Oleispira_sp._MAG_04__testmultiplegenomes.RAST.CDS.647, Oleispira_sp._MAG_04__testmultiplegenomes.RAST.CDS.2234